Cardiolipin Biosynthesis CL(a-13:0/i-12:0/a-17:0/i-18:0)[rac] (SMP0553104)

Organism: Bos taurus
Category: Metabolite Pathway / Metabolic
Propagated by homology from SMP0375422

Summary
Cardiolipin (CL) is an important component of the inner mitochondrial membrane where it constitutes about 20% of the total lipid composition. It is essential for the optimal function of numerous enzymes that are involved in mitochondrial energy metabolism (Wikipedia). Cardiolipin biosynthesis occurs mainly in the mitochondria, but there also exists an alternative synthesis route for CDP-diacylglycerol that takes place in the endoplasmic reticulum. This second route may supplement this pathway. All membrane-localized enzymes are coloured dark green in the image. First, dihydroxyacetone phosphate (or glycerone phosphate) from glycolysis is used by the cytosolic enzyme glycerol-3-phosphate dehydrogenase [NAD(+)] to synthesize sn-glycerol 3-phosphate. Second, the mitochondrial outer membrane enzyme glycerol-3-phosphate acyltransferase esterifies an acyl-group to the sn-1 position of sn-glycerol 3-phosphate to form 1-acyl-sn-glycerol 3-phosphate (lysophosphatidic acid or LPA). Third, the enzyme 1-acyl-sn-glycerol-3-phosphate acyltransferase converts LPA into phosphatidic acid (PA or 1,2-diacyl-sn-glycerol 3-phosphate) by esterifying an acyl-group to the sn-2 position of the glycerol backbone. PA is then transferred to the inner mitochondrial membrane to continue cardiolipin synthesis. Fourth, magnesium-dependent phosphatidate cytidylyltransferase catalyzes the conversion of PA into CDP-diacylglycerol. Fifth, CDP-diacylglycerol--glycerol-3-phosphate 3-phosphatidyltransferase synthesizes phosphatidylglycerophosphate (PGP). Sixth, phosphatidylglycerophosphatase and protein-tyrosine phosphatase dephosphorylates PGP to form phosphatidylglycerol (PG). Last, cardiolipin synthase catalyzes the synthesis of cardiolipin by transferring a phosphatidyl group from a second CDP-diacylglycerol to PG. It requires a divalent metal cation cofactor.

Reactions among these elements
1. Dihydroxyacetone phosphate + NADH => Glycerol 3-phosphate + NAD; catalyst: Glycerol-3-phosphate dehydrogenase [NAD(+)], cytoplasmic (GPD1)
2. Anteisotridecanoyl-CoA + Glycerol 3-phosphate => Coenzyme A + LysoPA(a-13:0/0:0); catalyst: Glycerol-3-phosphate acyltransferase
3. LysoPA(a-13:0/0:0) + Isododecanoyl-CoA => PA(a-13:0/i-12:0) + Coenzyme A; catalyst: 1-Acyl-sn-glycerol-3-phosphate acyltransferase epsilon
4. Cytidine triphosphate + PA(a-13:0/i-12:0) => Pyrophosphate + CDP-DG(a-13:0/i-12:0); catalyst: Phosphatidate cytidylyltransferase 2
5. CDP-DG(a-13:0/i-12:0) + Glycerol 3-phosphate => PGP(a-13:0/i-12:0) + Cytidine monophosphate; catalyst: CDP-diacylglycerol--glycerol-3-phosphate 3-phosphatidyltransferase, mitochondrial

Proteins
Glycerol-3-phosphate dehydrogenase [NAD(+)], cytoplasmic (GPD1, Q5EA88); Glycerol-3-phosphate dehydrogenase [NAD(+)], cytoplasmic (GPD1, Q2HJE6); Phosphatidate cytidylyltransferase 2 (CDS2, A0JNC1); CDP-diacylglycerol--glycerol-3-phosphate 3-phosphatidyltransferase, mitochondrial (PGS1, Q2KJ28); Glycerol-3-phosphate acyltransferase; 1-Acyl-sn-glycerol-3-phosphate acyltransferase epsilon; Phosphatidylglycerophosphatase and protein-tyrosine phosphatase 1; Cardiolipin synthase

Genes in the diagram
GPAM, AGPAT4, PTPMT1, CRLS1

Metabolites
Anteisotridecanoyl-CoA; CDP-DG(a-13:0/i-12:0); CDP-DG(a-17:0/i-18:0); Coenzyme A; Cytidine monophosphate; Cytidine triphosphate; Dihydroxyacetone phosphate; Glycerol 3-phosphate; Hydrogen Ion; Isododecanoyl-CoA; LysoPA(a-13:0/0:0); NAD; NADH; PA(a-13:0/i-12:0); PG(16:0/16:0); PGP(a-13:0/i-12:0); Phosphate; Pyrophosphate; Water

References
PMID 16305752, PMID 16276094, PMID 19393038